One subsystem of Model Exported from COBRA Toolbox (hongzhonglu/yeast_GEM_multi_omics_analysis), a genome-scale metabolic model of Saccharomyces cerevisiae S288C: 8 reactions and 9 genes.

- D-mannose 1-phosphate + GTP + H+ → diphosphate + GDP-alpha-D-mannose in the cytoplasm. mannose-1-phosphate guanylyltransferase, encoded by PSA1 [YDL055C].
- D-mannose 1-phosphate ⇌ D-mannose 6-phosphate in the cytoplasm. phosphomannomutase, encoded by SEC53 [YFL045C].
- D-mannose 6-phosphate ⇌ D-fructose 6-phosphate in the cytoplasm. mannose-6-phosphate isomerase, encoded by PMI40 [YER003C]. alternative MetaNetX ID MNXR124423 (PR #220)
- ATP + D-fructose 6-phosphate → ADP + beta-D-fructose 2,6-bisphosphate + H+ in the cytoplasm. 6-phosphofructo-2-kinase, encoded by PFK26 [YIL107C] or PFK27 [YOL136C].
- beta-D-fructose 2,6-bisphosphate + H2O → D-fructose 6-phosphate + phosphate in the cytoplasm. fructose-2,6-bisphosphate 2-phosphatase, encoded by YLR345W or FBP26 [YJL155C].
- ATP + D-fructose 1-phosphate → ADP + D-fructose 1,6-bisphosphate + H+ in the cytoplasm. fructose-1-phosphate kinase, no gene assigned.
- ATP + beta-D-Fructose 6-phosphate → ADP + beta-D-fructose 2,6-bisphosphate + H+ in the cytoplasm. ATP:D-fructose-6-phosphate 2-phosphotransferase, encoded by YLR345W. added after new annotation (PR #142)
- ATP + D-glyceraldehyde → ADP + glyceraldehyde 3-phosphate + H+ in the cytoplasm. D-glyceraldehyde kinase, encoded by DAK1 [YML070W] or DAK2 [YFL053W]. New rxns from databases curation (PR #304)

Subsystem: Fructose and mannose metabolism